One subsystem of SRR9219826.asm1 (Gibbons-Lab/2021_microbiome_course_data), a genome-scale metabolic model of an organism or community that the file does not name: 13 reactions and 10 genes.
The model file names no subsystems; reactions are grouped by the subsystem or pathway that their identifiers have in BiGG, VMH, KEGG or MetaCyc, so a group may be only a fragment of its pathway.

1. Alcohol dehydrogenase (butanol) NADP depnedent, EC 1.1.1.-, 1.1.1.1, 1.1.1.188, 1.1.1.2, 1.1.1.21
   Butanol + NADP+ -> Butanal + H+ + NADPH  (cytosol)
   Genes: k141_55_170

2. Butanol synthase, EC 1.1.1.-
   Butanal + H+ + NADH <-> 1-Butanol + NAD+  (cytosol)
   Genes: k141_38_116 or k141_39_182 or k141_55_170

3. Butanol synthase (NADPH), EC 1.1.1.-, 1.1.1.1, 1.1.1.188, 1.1.1.2, 1.1.1.21
   Butanal + H+ + NADPH -> 1-Butanol + NADP+  (cytosol)
   Genes: k141_55_170 or k141_55_257

4. 3-HYDROXYBUTYRATE-DEHYDROGENASE-RXN, EC 1.1.1.30
   (R)-3-Hydroxybutanoate + NAD+ <-> Acetoacetate + H+ + NADH  (cytosol)
   Genes: k141_39_53

5. BNOCA
   Butanoyl-CoA + H+ + NADPH -> Butanal + CoA + NADP+  (cytosol)
   Genes: k141_55_170

6. Butyryl-coA reductase (NADH), EC 1.2.1.10, 1.2.1.57, 1.2.1.87
   Butanoyl-CoA + H+ + NADH -> Butanal + CoA + NAD+  (cytosol)
   Genes: k141_55_170

7. R R  butanediol dehydrogenase, EC 1.1.1.4
   R R 2 3 Butanediol + NAD+ <-> R Acetoin + H+ + NADH  (cytosol)
   Genes: k141_55_168

8. Butyrate kinase, EC 2.7.2.7
   ATP + Butyrate (n-C4:0) <-> ADP + Butanoyl phosphate  (cytosol)

9. Phosphate butyryltransferase, EC 2.3.1.19
   Butanoyl-CoA + Phosphate <-> Butanoyl phosphate + CoA  (cytosol)
   Genes: k141_39_118

10. 3-Hydroxybutanoyl-CoA:NADP+ oxidoreductase, EC 1.1.1.157, 1.1.1.35
   Acetoacetyl-CoA + H+ + NADPH <-> (S)-3-Hydroxybutanoyl-CoA + NADP+  (cytosol)
   Genes: k141_39_131

11. HCO3 equilibration reaction, EC 4.2.1.1
   CO2 + H2O <-> H+ + Bicarbonate  (cytosol)
   Genes: k141_48_38 (can also be spontaneous)

12. HMGL_2
   Hydroxymethylglutaryl CoA -> Acetoacetate + Acetyl-CoA  (cytosol)
   Genes: k141_39_131

13. AAAN
   Acetaldehyde + Acetyl-CoA + H+ + NADH <-> S-acetoin + CoA + NAD+  (cytosol)
   Genes: k141_38_164

Subsystem: Butanoate metabolism